GEM_coregenes_L_reuteri_in_MRS (Wannesvb/2025_GEMS_syncom_vagina): Lipids
Organism: an organism or community that the file does not name
11 reactions.
The model file names no subsystems; reactions are grouped by the subsystem or pathway that their identifiers have in BiGG, VMH, KEGG or MetaCyc, so a group may be only a fragment of its pathway.

1. Acyl-CoA dehydrogenase (hexadecanoyl-CoA)
   NAD+ + Palmitoyl-CoA (n-C16:0CoA) <-> H+ + Trans-Hexadec-2-enoyl-CoA + NADH  (cytosol)

2. Fatty acid  CoA ligase  Iso C140
   ATP + CoA + Fatty acid (Iso-C14:0) <-> AMP + Iso C140 CoA C35H58N7O17P3S1 + Diphosphate  (cytosol)

3. 1 acylglycerol 3 phosphate O acyltransferase
   0.01 1 Acyl sn glycerol 3 phsophate + 0.07 Iso C170 CoA C38H64N7O17P3S1 + 0.17 Anteiso C170 CoA C38H64N7O17P3S1 + 0.01 Iso C140 CoA C35H58N7O17P3S1 + 0.2 Iso C150 CoA C36H60N7O17P3S1 + 0.34 Anteiso C150 CoA C36H60N7O17P3S1 + 0.05 Iso C160 CoA C37H62N7O17P3S1 + 0.1 Palmitoyl-CoA (n-C16:0CoA) + 0.03 Stearyl CoA n C180CoA + 0.03 Tetradecanoyl-CoA (n-C14:0CoA) <-> 0.01 1 2 diacyl sn glycerol 3 phosphate + CoA  (cytosol)

4. Phosphatidic acid phosphatase
   0.01 1 2 diacyl sn glycerol 3 phosphate + H2O -> 0.01 1 2 diacylglycerol + Phosphate  (cytosol)

5. UDP glucosyltransferase  diglucosyl
   0.01 1 2 diacylglycerol + 2 UDPglucose -> 0.01 Diglucosyl 1 2 diacylglycerol + 2 H+ + 2 UDP  (cytosol)

6. Glycerol 3 phosphate O acyltransferase
   0.07 Iso C170 CoA C38H64N7O17P3S1 + 0.17 Anteiso C170 CoA C38H64N7O17P3S1 + 0.01 Iso C140 CoA C35H58N7O17P3S1 + 0.2 Iso C150 CoA C36H60N7O17P3S1 + 0.34 Anteiso C150 CoA C36H60N7O17P3S1 + 0.05 Iso C160 CoA C37H62N7O17P3S1 + Glycerol 3-phosphate + 0.1 Palmitoyl-CoA (n-C16:0CoA) + 0.03 Stearyl CoA n C180CoA + 0.03 Tetradecanoyl-CoA (n-C14:0CoA) -> 0.01 1 Acyl sn glycerol 3 phsophate + CoA  (cytosol)

7. Fatty acid  CoA ligase  Iso C150
   ATP + CoA + Fatty acid (Iso-C15:0) <-> AMP + Iso C150 CoA C36H60N7O17P3S1 + Diphosphate  (cytosol)

8. Fatty acid  CoA ligase  anteiso C150
   ATP + CoA + Fatty acid (Anteiso-C15:0) <-> AMP + Anteiso C150 CoA C36H60N7O17P3S1 + Diphosphate  (cytosol)

9. Fatty acid  CoA ligase  Iso C160
   ATP + CoA + Fatty acid (iso-C16:0) <-> AMP + Iso C160 CoA C37H62N7O17P3S1 + Diphosphate  (cytosol)

10. Fatty acid  CoA ligase  Iso C170
   ATP + CoA + Fatty acid (Iso-C17:0) <-> AMP + Iso C170 CoA C38H64N7O17P3S1 + Diphosphate  (cytosol)

11. Fatty acid  CoA ligase  anteiso C170
   ATP + CoA + Fatty acid (Anteiso-C17:0) <-> AMP + Anteiso C170 CoA C38H64N7O17P3S1 + Diphosphate  (cytosol)